De Novo Triacylglycerol Biosynthesis TG(i-24:0/12:0/i-12:0) (SMP0111686, PW112729)

Organism: Bos taurus
Category: Metabolic

Description:
A triglyceride (TG, triacylglycerol, TAG, or triacylglyceride) is an ester derived from glycerol and three fatty acids. Triglycerides are the main constituents of body fat in humans and other animals, as well as vegetable fat. They are also present in the blood to enable the bidirectional transference of adipose fat and blood glucose from the liver, and are a major component of human skin oils (Wikipedia). De novo biosynthesis of triglycerides is also known as the phosphatidic acid pathway, and it is mainly associated with the liver and adipose tissue. All membrane-localized enzymes are coloured dark green in the image. First, dihydroxyacetone phosphate (or glycerone phosphate) from glycolysis is used by the cytosolic enzyme glycerol-3-phosphate dehydrogenase [NAD(+)] to synthesize sn-glycerol 3-phosphate. Second, the mitochondrial outer membrane enzyme glycerol-3-phosphate acyltransferase esterifies an acyl-group to the sn-1 position of sn-glycerol 3-phosphate to form 1-acyl-sn-glycerol 3-phosphate (lysophosphatidic acid or LPA). The next three steps are localized to the endoplasmic reticulum membrane. The enzyme 1-acyl-sn-glycerol-3-phosphate acyltransferase converts LPA into phosphatidic acid (1,2-diacyl-sn-glycerol 3-phosphate) by esterifying an acyl-group to the sn-2 position of the glycerol backbone. Next, magnesium-dependent phosphatidate phosphatase catalyzes the conversion of phosphatidic acid into diacylglycerol. Last, the enzyme diacylglycerol O-acyltransferase synthesizes triacylglycerol from diacylglycerol and a fatty acyl-CoA.

Proteins:
Glycerol-3-phosphate dehydrogenase [NAD(+)], cytoplasmic (GPD1, Q5EA88); Dihydroxyacetone phosphate acyltransferase (GNPAT, A4IF87); Lipin 1 (LPIN1, E1BPE8); Diacylglycerol O-acyltransferase 1 (DGAT1, Q8MK44); 1-acyl-sn-glycerol-3-phosphate acyltransferase alpha (AGPAT1, Q95JH2)

Metabolites:
Coenzyme A; DG(i-24:0/12:0/0:0); Dihydroxyacetone phosphate; Glycerol 3-phosphate; Hydrogen Ion; Isododecanoyl-CoA; Isotetracosanoyl-CoA; LPA(i-24:0/0:0); Lauroyl-CoA; NAD; NADH; PA(i-24:0/12:0); Phosphate; TG(i-24:0/12:0/i-12:0); Water

Steps:
1. NADH + Dihydroxyacetone phosphate + Hydrogen Ion => NAD + Glycerol 3-phosphate; catalyst: Glycerol-3-phosphate dehydrogenase [NAD(+)], cytoplasmic (GPD1)
2. Isotetracosanoyl-CoA + Glycerol 3-phosphate => Coenzyme A + LPA(i-24:0/0:0); catalyst: Dihydroxyacetone phosphate acyltransferase (GNPAT)
3. Transport: LPA(i-24:0/0:0) [Mitochondrial Outer Membrane] => LPA(i-24:0/0:0) [Endoplasmic Reticulum Membrane]
4. Lauroyl-CoA + LPA(i-24:0/0:0) => Coenzyme A + PA(i-24:0/12:0); catalyst: 1-acyl-sn-glycerol-3-phosphate acyltransferase alpha (AGPAT1)
5. Water + PA(i-24:0/12:0) => DG(i-24:0/12:0/0:0) + Phosphate; catalyst: Lipin 1 (LPIN1)
6. Isododecanoyl-CoA + DG(i-24:0/12:0/0:0) => Coenzyme A + TG(i-24:0/12:0/i-12:0); catalyst: Diacylglycerol O-acyltransferase 1 (DGAT1)

Linked pathways:
Glycolysis via Dihydroxyacetone phosphate